Cardiolipin Biosynthesis CL(a-13:0/i-14:0/i-14:0/i-19:0)[rac] (SMP0389331, PW398286)

Organism: Homo sapiens
Category: Metabolite Pathway / Metabolic

Description
Cardiolipin (CL) is an important component of the inner mitochondrial membrane where it constitutes about 20% of the total lipid composition. It is essential for the optimal function of numerous enzymes that are involved in mitochondrial energy metabolism (Wikipedia). Cardiolipin biosynthesis occurs mainly in the mitochondria, but there also exists an alternative synthesis route for CDP-diacylglycerol that takes place in the endoplasmic reticulum. This second route may supplement this pathway. All membrane-localized enzymes are coloured dark green in the image. First, dihydroxyacetone phosphate (or glycerone phosphate) from glycolysis is used by the cytosolic enzyme glycerol-3-phosphate dehydrogenase [NAD(+)] to synthesize sn-glycerol 3-phosphate. Second, the mitochondrial outer membrane enzyme glycerol-3-phosphate acyltransferase esterifies an acyl-group to the sn-1 position of sn-glycerol 3-phosphate to form 1-acyl-sn-glycerol 3-phosphate (lysophosphatidic acid or LPA). Third, the enzyme 1-acyl-sn-glycerol-3-phosphate acyltransferase converts LPA into phosphatidic acid (PA or 1,2-diacyl-sn-glycerol 3-phosphate) by esterifying an acyl-group to the sn-2 position of the glycerol backbone. PA is then transferred to the inner mitochondrial membrane to continue cardiolipin synthesis. Fourth, magnesium-dependent phosphatidate cytidylyltransferase catalyzes the conversion of PA into CDP-diacylglycerol. Fifth, CDP-diacylglycerol--glycerol-3-phosphate 3-phosphatidyltransferase synthesizes phosphatidylglycerophosphate (PGP). Sixth, phosphatidylglycerophosphatase and protein-tyrosine phosphatase dephosphorylates PGP to form phosphatidylglycerol (PG). Last, cardiolipin synthase catalyzes the synthesis of cardiolipin by transferring a phosphatidyl group from a second CDP-diacylglycerol to PG. It requires a divalent metal cation cofactor.

Reactions among these elements
1. Dihydroxyacetone phosphate + NADH => Glycerol 3-phosphate + NAD; enzyme: Glycerol-3-phosphate dehydrogenase [NAD(+)], cytoplasmic (GPD1)
2. Anteisotridecanoyl-CoA + Glycerol 3-phosphate => Coenzyme A + LysoPA(a-13:0/0:0); enzyme: Glycerol-3-phosphate acyltransferase (GPAM)
3. LysoPA(a-13:0/0:0) + Isotetradecanoyl-CoA => PA(a-13:0/i-14:0) + Coenzyme A; enzyme: 1-Acyl-sn-glycerol-3-phosphate acyltransferase epsilon (AGPAT5)
4. Cytidine triphosphate + PA(a-13:0/i-14:0) => Pyrophosphate + CDP-DG(a-13:0/i-14:0); enzyme: Phosphatidate cytidylyltransferase 2 (CDS2)
5. CDP-DG(a-13:0/i-14:0) + Glycerol 3-phosphate => PGP(a-13:0/i-14:0) + Cytidine monophosphate; enzyme: CDP-diacylglycerol--glycerol-3-phosphate 3-phosphatidyltransferase, mitochondrial (PGS1)

Proteins
Glycerol-3-phosphate dehydrogenase [NAD(+)], cytoplasmic (GPD1, P21695); 1-Acyl-sn-glycerol-3-phosphate acyltransferase epsilon (AGPAT5, Q9NUQ2); Phosphatidate cytidylyltransferase 2 (CDS2, O95674); CDP-diacylglycerol--glycerol-3-phosphate 3-phosphatidyltransferase, mitochondrial (PGS1, Q32NB8); Phosphatidylglycerophosphatase and protein-tyrosine phosphatase 1 (PTPMT1, Q8WUK0); Cardiolipin synthase (CRLS1, Q9UJA2); Glycerol-3-phosphate acyltransferase

Genes in the diagram
GPAM

Metabolites
Anteisotridecanoyl-CoA; CDP-DG(a-13:0/i-14:0); CDP-DG(i-14:0/i-19:0); Coenzyme A; Cytidine monophosphate; Cytidine triphosphate; Dihydroxyacetone phosphate; Glycerol 3-phosphate; Hydrogen Ion; Isotetradecanoyl-CoA; LysoPA(a-13:0/0:0); NAD; NADH; PA(a-13:0/i-14:0); PG(16:0/16:0); PGP(a-13:0/i-14:0); Phosphate; Pyrophosphate; Water

References
PMID 16678169, PMID 21173190, PMID 22409430, PMID 18238778, PMID 16460752, PMID 24549054, PMID 7772607, PMID 14702039, PMID 17974005